Transport, Outer Membrane Porin in an organism or community that the file does not name
Subsystem of ModelinRefCondition_cys_L_c (bgoli/cbmpy-dev), a genome-scale metabolic model of an organism or community that the file does not name. It holds 44 reactions.
The model file names no subsystems; reactions are grouped by the subsystem or pathway that their identifiers have in BiGG, VMH, KEGG or MetaCyc, so a group may be only a fragment of its pathway.

1. calcium (Ca+2) transport via diffusion (extracellular to periplasm), EC 3.6.3.8
   Calcium [extracellular space] <-> Calcium [periplasm]

2. L-glutamate transport via diffusion (extracellular to periplasm)
   L-Glutamate [extracellular space] <-> L-Glutamate [periplasm]

3. Glycine transport via diffusion (extracellular to periplasm)
   Glycine [extracellular space] <-> Glycine [periplasm]

4. L-glutamine transport via diffusion (extracellular to periplasm)
   L-Glutamine [extracellular space] <-> L-Glutamine [periplasm]

5. iron (II) transport via diffusion (extracellular to periplasm)
   Fe2+ [extracellular space] <-> Fe2+ [periplasm]

6. molybdate transport via diffusion (extracellular to periplasm)
   Molybdate [extracellular space] <-> Molybdate [periplasm]

7. H2O transport via diffusion (extracellular to periplasm)
   H2O [extracellular space] <-> H2O [periplasm]

8. proton transport via diffusion (extracellular to periplasm)
   H+ [extracellular space] <-> H+ [periplasm]

9. Malate transport via diffusion (extracellular to periplasm)
   L-Malate [extracellular space] <-> L-Malate [periplasm]

10. pyruvate transport via diffusion (extracellular to periplasm)
   Pyruvate [extracellular space] <-> Pyruvate [periplasm]

11. alpha-ketoglutarate transport via diffusion (extracellular to periplasm)
   2-Oxoglutarate [extracellular space] <-> 2-Oxoglutarate [periplasm]

12. hydrogen transport
   H2 [extracellular space] <-> H2 [periplasm]

13. sucrose transport transport via diffusion (extracellular to periplasm)
   Sucrose [extracellular space] <-> Sucrose [periplasm]

14. glucose transport via diffusion (extracellular to periplasm)
   D-Glucose [extracellular space] <-> D-Glucose [periplasm]

15. L-leucine transport via diffusion (extracellular to periplasm)
   L-Leucine [extracellular space] <-> L-Leucine [periplasm]

16. copper (Cu+2) transport via diffusion (extracellular to periplasm)
   Cu2+ [extracellular space] <-> Cu2+ [periplasm]

17. L-alanine transport via diffusion (extracellular to periplasm)
   L-Alanine [extracellular space] <-> L-Alanine [periplasm]

18. ammonia transport via diffusion (extracellular to periplasm)
   Ammonium [extracellular space] <-> Ammonium [periplasm]

19. L-arginine transport via diffusion (extracellular to periplasm)
   L-Arginine [extracellular space] <-> L-Arginine [periplasm]

20. sulfate transport via diffusion (extracellular to periplasm)
   Sulfate [extracellular space] <-> Sulfate [periplasm]

21. spermidine transport via diffusion (extracellular to periplasm)
   Spermidine [extracellular space] <-> Spermidine [periplasm]

22. L-proline transport via diffusion (extracellular to periplasm)
   L-Proline [extracellular space] <-> L-Proline [periplasm]

23. putrescine transport via diffusion (extracellular to periplasm)
   Putrescine [extracellular space] <-> Putrescine [periplasm]

24. Ethanol transport via diffusion (extracellular to periplasm)
   Ethanol [extracellular space] <-> Ethanol [periplasm]

25. L-histidine transport via diffusion (extracellular to periplasm)
   L-Histidine [extracellular space] <-> L-Histidine [periplasm]

26. oxygen transport via diffusion (extracellular to periplasm)
   O2 [extracellular space] <-> O2 [periplasm]

27. iron (III) transport via diffusion (extracellular to periplasm)
   Fe3+ [extracellular space] <-> Fe3+ [periplasm]

28. acetate transport via diffusion (extracellular to periplasm)
   Acetate [extracellular space] <-> Acetate [periplasm]

29. Manganese (Mn+2) transport via diffusion (extracellular to periplasm)
   Mn2+ [extracellular space] <-> Mn2+ [periplasm]

30. sodium transport via diffusion (extracellular to periplasm)
   Sodium [extracellular space] <-> Sodium [periplasm]

31. L-lysine transport via diffusion (extracellular to periplasm)
   L-Lysine [extracellular space] <-> L-Lysine [periplasm]

32. Urea transport via diffusion (extracellular to periplasm)
   Urea [extracellular space] <-> Urea [periplasm]

33. nitrate transport via diffusion (extracellular to periplasm)
   Nitrate [extracellular space] <-> Nitrate [periplasm]

34. fumarate transport via diffusion (extracellular to periplasm)
   Fumarate [extracellular space] <-> Fumarate [periplasm]

35. D-fructose transport via diffusion (extracellular to periplasm)
   D-Fructose [extracellular space] <-> D-Fructose [periplasm]

36. cobalt (Co+2) transport via diffusion (extracellular to periplasm)
   Co2+ [extracellular space] <-> Co2+ [periplasm]

37. succinate transport via diffusion (extracellular to periplasm)
   Succinate [extracellular space] <-> Succinate [periplasm]

38. Cyanate transport via diffusion (extracellular to periplasm)
   Cyanate [extracellular space] <-> Cyanate [periplasm]

39. phosphate transport via diffusion (extracellular to periplasm)
   Phosphate [extracellular space] <-> Phosphate [periplasm]

40. citrate transport via diffusion (extracellular to periplasm)
   Citrate [extracellular space] <-> Citrate [periplasm]

41. L-serine transport via diffusion (extracellular to periplasm)
   L-Serine [extracellular space] <-> L-Serine [periplasm]

42. CO2 transport via diffusion (extracellular to periplasm)
   CO2 [extracellular space] <-> CO2 [periplasm]

43. zinc (Zn+2) transport via diffusion (extracellular to periplasm)
   Zinc [extracellular space] <-> Zinc [periplasm]

44. magnesium (Mg+2) transport via diffusion (extracellular to periplasm)
   magnesium [extracellular space] <-> magnesium [periplasm]